ATP-driven transport in an organism or community that the file does not name
Subsystem of P3_C4 (Mvgnu/glyclact), a genome-scale metabolic model of an organism or community that the file does not name. It holds 12 reactions and 19 genes.
The model file names no subsystems; reactions are grouped by the subsystem or pathway that their identifiers have in BiGG, VMH, KEGG or MetaCyc, so a group may be only a fragment of its pathway.

reaction | equation | compartment | EC | gene rule | PMID
ARGabc: L-arginine transport via ABC system | L-Arginine [extracellular space] + ATP [cytosol] + H2O [cytosol] → ADP [cytosol] + L-Arginine [cytosol] + H+ [cytosol] + Phosphate [cytosol] | several | 3.6.3.21 | ACBEEBDG_01333 or ACBEEBDG_02594 or ACBEEBDG_04202 or ACBEEBDG_04204 or ACBEEBDG_05885 or (ACBEEBDG_01333 and ACBEEBDG_01334 and ACBEEBDG_01335) | -
ASNabc: L-asparagine transport via ABC system | L-Asparagine [extracellular space] + ATP [cytosol] + H2O [cytosol] → ADP [cytosol] + L-Asparagine [cytosol] + H+ [cytosol] + Phosphate [cytosol] | several | - | ACBEEBDG_01333 or ACBEEBDG_02594 or ACBEEBDG_04202 or ACBEEBDG_05885 | -
GLYabc: Glycine transport via ABC system | ATP [cytosol] + Glycine [extracellular space] + H2O [cytosol] → ADP [cytosol] + Glycine [cytosol] + H+ [cytosol] + Phosphate [cytosol] | several | - | ACBEEBDG_01333 or ACBEEBDG_02594 or ACBEEBDG_04202 or ACBEEBDG_05885 | -
LYSabc: L-lysine transport via ABC system | ATP [cytosol] + H2O [cytosol] + L-Lysine [extracellular space] → ADP [cytosol] + H+ [cytosol] + L-Lysine [cytosol] + Phosphate [cytosol] | several | 3.6.3.21 | ACBEEBDG_01333 or ACBEEBDG_02594 or ACBEEBDG_04202 or ACBEEBDG_05885 | -
NAabc | ATP [cytosol] + H2O [cytosol] + Sodium [extracellular space] → ADP [cytosol] + H+ [cytosol] + Sodium [cytosol] + Phosphate [cytosol] | several | - | ACBEEBDG_00509 or ACBEEBDG_00767 | -
NO3abc | ATP [cytosol] + H2O [cytosol] + Nitrate [extracellular space] → ADP [cytosol] + H+ [cytosol] + Nitrate [cytosol] + Phosphate [cytosol] | several | - | ACBEEBDG_06573 or ACBEEBDG_06574 or (ACBEEBDG_04228 and ACBEEBDG_04229 and ACBEEBDG_05692) | -
PHEabc | ATP [cytosol] + H2O [cytosol] + L-Phenylalanine [extracellular space] → ADP [cytosol] + H+ [cytosol] + L-Phenylalanine [cytosol] + Phosphate [cytosol] | several | - | ACBEEBDG_01333 or ACBEEBDG_02594 or ACBEEBDG_04202 or ACBEEBDG_05885 | -
RAFFabc: Raffinose transport via ABC system (import) | ATP [cytosol] + H2O [cytosol] + Raffinose [extracellular space] → ADP [cytosol] + H+ [cytosol] + Phosphate [cytosol] + Raffinose [cytosol] | several | - | ACBEEBDG_04953 and ACBEEBDG_07506 | -
SERabc: L-serine transport via ABC system | ATP [cytosol] + H2O [cytosol] + L-Serine [extracellular space] → ADP [cytosol] + H+ [cytosol] + Phosphate [cytosol] + L-Serine [cytosol] | several | - | ACBEEBDG_01333 or ACBEEBDG_02594 or ACBEEBDG_04202 or ACBEEBDG_05885 | -
THRabc: L-threonine transport via ABC system | ATP [cytosol] + H2O [cytosol] + L-Threonine [extracellular space] → ADP [cytosol] + H+ [cytosol] + Phosphate [cytosol] + L-Threonine [cytosol] | several | - | ACBEEBDG_01333 or ACBEEBDG_02594 or ACBEEBDG_04202 or ACBEEBDG_05885 or (ACBEEBDG_00391 and ACBEEBDG_00392 and ACBEEBDG_00393) | -
TRPabc | ATP [cytosol] + H2O [cytosol] + L-Tryptophan [extracellular space] → ADP [cytosol] + H+ [cytosol] + Phosphate [cytosol] + L-Tryptophan [cytosol] | several | - | ACBEEBDG_01333 or ACBEEBDG_02594 or ACBEEBDG_04202 or ACBEEBDG_05885 | -
TYRabc | ATP [cytosol] + H2O [cytosol] + L-Tyrosine [extracellular space] → ADP [cytosol] + H+ [cytosol] + Phosphate [cytosol] + L-Tyrosine [cytosol] | several | - | ACBEEBDG_01333 or ACBEEBDG_02594 or ACBEEBDG_04202 or ACBEEBDG_05885 | -

Genes: ACBEEBDG_01333, ACBEEBDG_02594, ACBEEBDG_04202, ACBEEBDG_04204, ACBEEBDG_05885, ACBEEBDG_01334, ACBEEBDG_01335, ACBEEBDG_00509, ACBEEBDG_00767, ACBEEBDG_06573, ACBEEBDG_06574, ACBEEBDG_04228, ACBEEBDG_04229, ACBEEBDG_05692, ACBEEBDG_04953, ACBEEBDG_07506, ACBEEBDG_00391, ACBEEBDG_00392, ACBEEBDG_00393